One subsystem of Microcystis_aeruginosa_PCC_9432_net_KBase_model (jackmeersman/ComputationalBiologyResearch), a genome-scale metabolic model of Microcystis aeruginosa PCC 9432: 6 reactions and 13 genes.
The model file names no subsystems; reactions are grouped by the subsystem or pathway that their identifiers have in BiGG, VMH, KEGG or MetaCyc, so a group may be only a fragment of its pathway.

1. dTTP:alpha-D-glucose-1-phosphate thymidylyltransferase, EC 2.7.7.24
   Glucose-1-phosphate + TTP <-> PPi + dTDPglucose  (cytosol_0)
   Genes: kb|g.24951.CDS.3185

2. dTDPglucose 4,6-hydro-lyase, EC 4.2.1.46
   dTDPglucose -> H2O + dTDP-4-oxo-6-deoxy-D-glucose  (cytosol_0)
   Genes: kb|g.24951.CDS.2468 or kb|g.24951.CDS.3363 or kb|g.24951.CDS.1068 or kb|g.24951.CDS.3313 or kb|g.24951.CDS.3866

3. dTDP-4-dehydro-6-deoxy-D-glucose 3,5-epimerase, EC 5.1.3.13
   dTDP-4-oxo-6-deoxy-D-glucose <-> dTDP-4-oxo-L-rhamnose  (cytosol_0)
   Genes: kb|g.24951.CDS.3319

4. dTDP-6-deoxy-L-mannose:NADP+ 4-oxidoreductase, EC 1.1.1.133
   NADP + dTDP-rhamnose <-> NADPH + H+ + dTDP-4-oxo-L-rhamnose  (cytosol_0)
   Genes: ((kb|g.24951.CDS.3492 or kb|g.24951.CDS.2001)) or ((kb|g.24951.CDS.3492 or kb|g.24951.CDS.2001))

5. 1D myo Inositol 3 phosphate phosphohydrolase, EC 3.1.3.25
   H2O + Inositol 3-phosphate -> Phosphate + L-Inositol  (cytosol_0)
   Genes: kb|g.24951.CDS.450

6. ATP:D-glucose 6-phosphotransferase, EC 2.7.1.1, 2.7.1.2
   ATP + D-Glucose <-> ADP + H+ + D-glucose-6-phosphate  (cytosol_0)
   Genes: kb|g.24951.CDS.2818 or kb|g.24951.CDS.1884 or kb|g.24951.CDS.947

Subsystem: Streptomycin biosynthesis